Cardiolipin Biosynthesis CL(i-14:0/i-13:0/a-15:0/i-19:0) (SMP0062018, PW062970)

Organism: Homo sapiens
Category: Disease

Description:
Cardiolipin (CL) is an important component of the inner mitochondrial membrane where it constitutes about 20% of the total lipid composition. It is essential for the optimal function of numerous enzymes that are involved in mitochondrial energy metabolism. (Wikipedia) Cardiolipin biosynthesis occurs mainly in the mitochondria, but there also exists an alternative synthesis route for CDP-diacylglycerol that takes place in the endoplasmic reticulum. This second route may supplement this pathway. All membrane-localized enzymes are coloured dark green in the image. First, dihydroxyacetone phosphate (or glycerone phosphate) from glycolysis is used by the cytosolic enzyme glycerol-3-phosphate dehydrogenase [NAD(+)] to synthesize sn-glycerol 3-phosphate. Second, the mitochondrial outer membrane enzyme glycerol-3-phosphate acyltransferase esterifies an acyl-group to the sn-1 position of sn-glycerol 3-phosphate to form 1-acyl-sn-glycerol 3-phosphate (lysophosphatidic acid or LPA). Third, the enzyme 1-acyl-sn-glycerol-3-phosphate acyltransferase converts LPA into phosphatidic acid (PA or 1,2-diacyl-sn-glycerol 3-phosphate) by esterifying an acyl-group to the sn-2 position of the glycerol backbone. PA is then transferred to the inner mitochondrial membrane to continue cardiolipin synthesis. Fourth, magnesium-dependent phosphatidate cytidylyltransferase catalyzes the conversion of PA into CDP-diacylglycerol. Fifth, CDP-diacylglycerol--glycerol-3-phosphate 3-phosphatidyltransferase synthesizes phosphatidylglycerophosphate (PGP). Sixth, phosphatidylglycerophosphatase and protein-tyrosine phosphatase dephosphorylates PGP to form phosphatidylglycerol (PG). Last, cardiolipin synthase catalyzes the synthesis of cardiolipin by transferring a phosphatidyl group from a second CDP-diacylglycerol to PG. It requires a divalent metal cation cofactor. Newly synthesized cardiolipins undergo remodeling, a process carried out by the enzyme tafazzin. A mutated tafazzin gene disrupts this post-synthetic remodeling and causes Barth syndrome (BTHS), an X-linked human disease (PMID: 16973164). BTHS patients seem to lack acyl specificity and consequently, many potential cardiolipin species can exist (PMID: 16226238).

Proteins:
Phosphatidate cytidylyltransferase 2 (CDS2, O95674); Cardiolipin synthase (CRLS1, Q9UJA2); CDP-diacylglycerol--glycerol-3-phosphate 3-phosphatidyltransferase, mitochondrial (PGS1, Q32NB8); Glycerol-3-phosphate acyltransferase 1, mitochondrial (GPAM, Q9HCL2); Glycerol-3-phosphate dehydrogenase [NAD(+)], cytoplasmic (GPD1, P21695); Phosphatidylglycerophosphatase and protein-tyrosine phosphatase 1 (PTPMT1, Q8WUK0); 1-acyl-sn-glycerol-3-phosphate acyltransferase epsilon (AGPAT5, Q9NUQ2)

Metabolites:
CDP-DG(a-15:0/i-19:0); CDP-DG(i-14:0/i-13:0); CL(i-14:0/i-13:0/a-15:0/i-19:0); Coenzyme A; Cytidine monophosphate; Cytidine triphosphate; Dihydroxyacetone phosphate; Glycerol 3-phosphate; Hydrogen Ion; Isotetradecanoyl-CoA; Isotridecanoyl-CoA; LPA(i-14:0/0:0); NAD; NADH; PA(i-14:0/i-13:0); PG(i-14:0/i-13:0); PGP(i-14:0/i-13:0); Phosphate; Pyrophosphate; Water

Steps:
1. NADH + Dihydroxyacetone phosphate + Hydrogen Ion => NAD + Glycerol 3-phosphate; catalysed by Glycerol-3-phosphate dehydrogenase [NAD(+)], cytoplasmic (GPD1)
2. Isotetradecanoyl-CoA + Glycerol 3-phosphate => Coenzyme A + LPA(i-14:0/0:0); catalysed by Glycerol-3-phosphate acyltransferase 1, mitochondrial (GPAM)
3. LPA(i-14:0/0:0) + Isotridecanoyl-CoA => PA(i-14:0/i-13:0) + Coenzyme A; catalysed by 1-acyl-sn-glycerol-3-phosphate acyltransferase epsilon (AGPAT5)
4. PA(i-14:0/i-13:0) + Cytidine triphosphate => CDP-DG(i-14:0/i-13:0) + Pyrophosphate; catalysed by Phosphatidate cytidylyltransferase 2 (CDS2); EC 2.7.7.41
5. CDP-DG(i-14:0/i-13:0) + Glycerol 3-phosphate => Cytidine monophosphate + PGP(i-14:0/i-13:0); catalysed by CDP-diacylglycerol--glycerol-3-phosphate 3-phosphatidyltransferase, mitochondrial (PGS1); EC 2.7.8.5
6. Water + PGP(i-14:0/i-13:0) => PG(i-14:0/i-13:0) + Phosphate; catalysed by Phosphatidylglycerophosphatase and protein-tyrosine phosphatase 1 (PTPMT1)
7. PG(i-14:0/i-13:0) + CDP-DG(a-15:0/i-19:0) => Cytidine monophosphate + CL(i-14:0/i-13:0/a-15:0/i-19:0); catalysed by Cardiolipin synthase (CRLS1)

Linked pathways:
Glycolysis via Dihydroxyacetone phosphate

References:
PMID 16678169, PMID 21173190, PMID 22409430, PMID 18238778, PMID 16460752, PMID 24549054, PMID 7772607, PMID 14702039, PMID 17974005